Cardiolipin Biosynthesis CL(18:4(6Z,9Z,12Z,15Z)/16:0/16:1(9Z)/18:2(9Z,12Z)) (SMP0297173)

Organism: Mus musculus
Category: Metabolite Pathway / Metabolic

Summary:
Cardiolipin (CL) is an important component of the inner mitochondrial membrane where it constitutes about 20% of the total lipid composition. It is essential for the optimal function of numerous enzymes that are involved in mitochondrial energy metabolism (Wikipedia). Cardiolipin biosynthesis occurs mainly in the mitochondria, but there also exists an alternative synthesis route for CDP-diacylglycerol that takes place in the endoplasmic reticulum. This second route may supplement this pathway. All membrane-localized enzymes are coloured dark green in the image. First, dihydroxyacetone phosphate (or glycerone phosphate) from glycolysis is used by the cytosolic enzyme glycerol-3-phosphate dehydrogenase [NAD(+)] to synthesize sn-glycerol 3-phosphate. Second, the mitochondrial outer membrane enzyme glycerol-3-phosphate acyltransferase esterifies an acyl-group to the sn-1 position of sn-glycerol 3-phosphate to form 1-acyl-sn-glycerol 3-phosphate (lysophosphatidic acid or LPA). Third, the enzyme 1-acyl-sn-glycerol-3-phosphate acyltransferase converts LPA into phosphatidic acid (PA or 1,2-diacyl-sn-glycerol 3-phosphate) by esterifying an acyl-group to the sn-2 position of the glycerol backbone. PA is then transferred to the inner mitochondrial membrane to continue cardiolipin synthesis. Fourth, magnesium-dependent phosphatidate cytidylyltransferase catalyzes the conversion of PA into CDP-diacylglycerol. Fifth, CDP-diacylglycerol--glycerol-3-phosphate 3-phosphatidyltransferase synthesizes phosphatidylglycerophosphate (PGP). Sixth, phosphatidylglycerophosphatase and protein-tyrosine phosphatase dephosphorylates PGP to form phosphatidylglycerol (PG). Last, cardiolipin synthase catalyzes the synthesis of cardiolipin by transferring a phosphatidyl group from a second CDP-diacylglycerol to PG. It requires a divalent metal cation cofactor.

Reactions among these elements:
1. Dihydroxyacetone phosphate + NADH => Glycerol 3-phosphate + NAD; catalysed by Glycerol-3-phosphate dehydrogenase [NAD(+)], cytoplasmic (Gpd1)
2. Stearidonoyl-CoA + Glycerol 3-phosphate => Coenzyme A + LysoPA(18:4(6Z,9Z,12Z,15Z)/0:0); catalysed by Glycerol-3-phosphate acyltransferase (Gpam)

Proteins:
Glycerol-3-phosphate dehydrogenase [NAD(+)], cytoplasmic (Gpd1, P13707); Glycerol-3-phosphate dehydrogenase [NAD(+)], cytoplasmic (Gpd1, Q5DTS5); 1-Acyl-sn-glycerol-3-phosphate acyltransferase epsilon (Agpat5, Q9D1E8); 1-acyl-sn-glycerol-3-phosphate acyltransferase epsilon (Agpat5, Q8CGN6); Phosphatidate cytidylyltransferase 2 (Cds2, Q99L43); Phosphatidate cytidylyltransferase 2 (Cds2, Q6NSU1); CDP-diacylglycerol--glycerol-3-phosphate 3-phosphatidyltransferase, mitochondrial (Pgs1, Q8BHF7); CDP-diacylglycerol--glycerol-3-phosphate 3-phosphatidyltransferase, mitochondrial (Pgs1, Q8R4R7); Phosphatidylglycerophosphatase and protein-tyrosine phosphatase 1 (Ptpmt1, Q66GT5); Phosphatidylglycerophosphatase and protein-tyrosine phosphatase 1 (Ptpmt1, Q9D622); Glycerol-3-phosphate acyltransferase; Cardiolipin synthase

Genes in the diagram:
Gpam, Crls1

Metabolites:
CDP-DG(16:1(9Z)/18:2(9Z,12Z)); Coenzyme A; Cytidine monophosphate; Cytidine triphosphate; Dihydroxyacetone phosphate; Glycerol 3-phosphate; Hydrogen Ion; LysoPA(18:4(6Z,9Z,12Z,15Z)/0:0); NAD; NADH; PA(18:4(6Z,9Z,12Z,15Z)/16:0); PG(16:0/16:0); Phosphate; Pyrophosphate; Stearidonoyl-CoA; Water

References:
PMID 3027100, PMID 3755721, PMID 3015943, PMID 1721057, PMID 16682971, PMID 16141072